Glyoxylate and dicarboxylate metabolism in Streptococcus pyogenes str. Manfredo
Subsystem of 160491.19 (emmamglass/Bacterial_Pathogens_GENRE_Database), a genome-scale metabolic model of Streptococcus pyogenes str. Manfredo. It holds 3 reactions and 4 genes.
The model file names no subsystems; reactions are grouped by the subsystem or pathway that their identifiers have in BiGG, VMH, KEGG or MetaCyc, so a group may be only a fragment of its pathway.
Gene identifiers with a prefix, such as spz:M5005_Spy0931, appear to be sequence matches in KEGG and can belong to other species.

- NAD + Glycine + Tetrahydrofolate ⇌ NADH + CO2 + NH3 + 5-10-Methylenetetrahydrofolate in the cytosol. Aminomethyltransferase (EC 1.4.4.2, 1.8.1.4, 2.1.2.10), encoded by spz:M5005_Spy0931 or spf:SpyM51004.
- 4-Hydroxy-2-oxoglutarate ⇌ Glyoxalate + Pyruvate in the cytosol. 2-Keto-4-Hydroxyglutaric Aldolase (EC 4.1.3.16, 4.1.3.42), encoded by spy:SPy_0639.
- 2-Phosphoglycolate + H2O → Glycolate + Phosphate in the cytosol. Phosphoglycolate Phosphatase, Glyoxysomal (EC 3.1.3.18), encoded by bfa:Bfae_15630.

Genes: spz:M5005_Spy0931, spf:SpyM51004, spy:SPy_0639, bfa:Bfae_15630